Leukotriene metabolism in Homo sapiens (part 1 of 2)
Subsystem of blankName (saracardoso/Metabolic_Models), a genome-scale metabolic model of Homo sapiens. It holds 169 reactions and 205 genes.

1. MAR01084, EC 2.3.2.2
   H+ + leukotriene C4 => 5-L-gamma-glutamyl + LTD4  (extracellular)
   Genes: GGT5 or GGT1 or GGTLC2 or GGT7 or GGT2P or GGTLC1 or GGT6
   Evidence: PMID 6122208 Closed in the default model.

2. MAR01085, EC 3.4.13.19
   H2O + LTD4 => glycine + leukotriene E4  (extracellular)
   Genes: DPEP1 or DPEP3 or DPEP2
   Evidence: PMID 3563417, 6293969 Closed in the default model.

3. MAR01088, EC 2.3.1.-
   CoA + H+ + N-acetyl-LTE4 <=> acetyl-CoA + leukotriene E4  (cytosol)
   Genes: ZDHHC6 or HHAT or LPCAT2 or NAT14 or SH3GLB1 or ZDHHC8 or PNPLA3 or NAA10 or PORCN or ZDHHC15 or PLA2G15 or ZDHHC2 or YKT6 or NAT9 or NAA40 or LPCAT3 or NAA50 or NAA60 or LPGAT1 or MBOAT7 or PLAAT2 or NAT10 or ZDHHC4 or ESCO1 or MBOAT2 or NAT8 or LIPT1 or LPCAT1 or ZDHHC7 or ZDHHC5 or ZDHHC1 or ZDHHC12 or ZDHHC3 or ZDHHC19 or NAT16 or ZDHHC16 or ESCO2 or MBOAT1 or LCLAT1 or NAA20 or ZDHHC24 or ZDHHC14 or ZDHHC21 or LPCAT4 or ZDHHC13 or ZDHHC22 or MBOAT4 or ZDHHC20 or DGAT2L6 or ZDHHC23 or SATL1 or ZDHHC17 or ZDHHC9 or ZDHHC11 or GLYATL3 or ZDHHC18 or ZDHHC11B or NAA80
   Evidence: PMID 9870464, 9755286, 10833489, 9526099

4. MAR01087
   H+ + leukotriene E4 => 11-trans-LTE4  (cytosol)

5. MAR01091, EC 2.3.1.-
   CoA + H+ + N-acetyl-LTE4 <=> acetyl-CoA + leukotriene E4  (nucleus)
   Genes: ZDHHC6 or HHAT or LPCAT2 or NAT14 or SH3GLB1 or ZDHHC8 or PNPLA3 or NAA10 or PORCN or ZDHHC15 or PLA2G15 or ZDHHC2 or YKT6 or NAT9 or NAA40 or LPCAT3 or NAA50 or NAA60 or LPGAT1 or MBOAT7 or PLAAT2 or NAT10 or ZDHHC4 or ESCO1 or MBOAT2 or NAT8 or LIPT1 or LPCAT1 or ZDHHC7 or ZDHHC5 or ZDHHC1 or ZDHHC12 or ZDHHC3 or ZDHHC19 or NAT16 or ZDHHC16 or ESCO2 or MBOAT1 or LCLAT1 or NAA20 or ZDHHC24 or ZDHHC14 or ZDHHC21 or LPCAT4 or ZDHHC13 or ZDHHC22 or MBOAT4 or ZDHHC20 or DGAT2L6 or ZDHHC23 or SATL1 or ZDHHC17 or ZDHHC9 or ZDHHC11 or GLYATL3 or ZDHHC18 or ZDHHC11B or NAA80
   Evidence: PMID 9870464, 9755286, 10833489, 9526099

6. MAR01093, EC 1.13.11.31, 1.13.11.34
   5,6-epoxytetraene + H2O + NADP+ => H+ + leukotriene A4 + NADPH + O2  (cytosol)
   Genes: ALOX5 or ALOX12
   Evidence: PMID 10224163, 9870464, 11323741 Closed in the default model.

7. MAR01080, EC 3.3.2.6, 3.4.11.6
   H2O + leukotriene A4 => leukotriene B4  (cytosol)
   Genes: LTA4H or RNPEP
   Evidence: PMID 6490615, 2995393

8. MAR01100, EC 1.1.1.184
   leukotriene B4 + NAD+ => 12-keto-LTB4 + H+ + NADH  (cytosol)
   Genes: DHRS4 or CBR1 or CBR3
   Evidence: PMID 9862787, 11368003, 9799565

9. MAR01107, EC 1.14.13.30
   12-keto-LTB4 + H+ + NADPH + O2 => 12-oxo-20-hydroxy-LTB4 + H2O + NADP+  (cytosol)
   Genes: CYP4F11 or CYP4F22 or CYP4F2 or CYP4F8 or CYP4F3
   Evidence: PMID 9799565, 9862787, 11368003

10. MAR01109, EC 1.14.13.30
   12-oxo-20-hydroxy-LTB4 + H+ + NADPH + O2 => 12-oxo-20-dihydroxy-LTB4 + H2O + NADP+  (cytosol)
   Genes: CYP4F11 or CYP4F22 or CYP4F2 or CYP4F8 or CYP4F3
   Evidence: PMID 9799565, 9862787, 11368003

11. MAR01111, EC 1.14.13.30
   12-oxo-20-dihydroxy-LTB4 + H+ + NADPH + O2 => 12-oxo-20-trihydroxy-LTB4 + H2O + NADP+  (cytosol)
   Genes: CYP4F11 or CYP4F22 or CYP4F2 or CYP4F8 or CYP4F3
   Evidence: PMID 9799565, 9862787, 11368003

12. MAR01114
   12-oxo-20-carboxy-LTB4 + H+ + H2O <=> 12-oxo-20-trihydroxy-LTB4  (cytosol)
   Evidence: PMID 9799565, 9862787, 11368003

13. MAR01113
   12,20-dioxo-LTB4 + H2O <=> 12-oxo-20-dihydroxy-LTB4  (cytosol)
   Evidence: PMID 9799565, 9862787, 11368003

14. MAR01119, EC 2.5.1.18
   12-keto-LTB4 + GSH <=> 12-oxo-c-LTB3  (cytosol)
   Genes: MGST1 or GSTO2 or GSTP1 or MGST2 or GSTT2 or GSTZ1 or GSTT2B or GSTM1 or GSTM5 or GSTM3 or MGST3 or PTGES or GSTO1 or HPGDS or GSTM4 or GSTA4 or GSTA3 or GSTA5 or GSTK1 or GSTM2 or GSTA1 or GSTA2
   Evidence: PMID 8244977

15. MAR01123, EC 1.1.1.184
   10,11-dihydro-12R-hydroxy-LTC4 + NADP+ <=> 12-oxo-c-LTB3 + H+ + NADPH  (cytosol)
   Genes: DHRS4 or CBR1 or CBR3
   Evidence: PMID 8244977

16. MAR01228, EC 1.3.1.-
   12-keto-LTB4 + H+ + NADH => 10,11-dihydro-12-oxo-LTB4 + NAD+  (cytosol)
   Genes: PTGR1 or HSD17B12 or TECRL
   Evidence: PMID 9862787, 8244977 Closed in the default model.

17. MAR01231, EC 1.1.1.184
   10,11-dihydro-12-oxo-LTB4 + H+ + NADPH => 10,11-dihydro-LTB4 + NADP+  (cytosol)
   Genes: DHRS4 or CBR1 or CBR3
   Evidence: PMID 9862787, 8244977

18. MAR01234, EC 1.14.13.30
   10,11-dihydro-LTB4 + H+ + NADPH + O2 => 20-OH-10,11-dihydro-LTB4 + H2O + NADP+  (cytosol)
   Genes: CYP4F11 or CYP4F22 or CYP4F2 or CYP4F8 or CYP4F3
   Evidence: PMID 9862787, 8244977

19. MAR01236, EC 1.14.13.30
   20-OH-10,11-dihydro-LTB4 + H+ + NADPH + O2 => 10,11-dihydro-20-dihydroxy-LTB4 + H2O + NADP+  (cytosol)
   Genes: CYP4F11 or CYP4F22 or CYP4F2 or CYP4F8 or CYP4F3
   Evidence: PMID 9862787, 8244977

20. MAR01238, EC 1.14.13.30
   10,11-dihydro-20-dihydroxy-LTB4 + H+ + NADPH + O2 => 10,11-dihydro-20-trihydroxy-LTB4 + H2O + NADP+  (cytosol)
   Genes: CYP4F11 or CYP4F22 or CYP4F2 or CYP4F8 or CYP4F3
   Evidence: PMID 9862787, 8244977

21. MAR01241
   10,11-dihydro-20-trihydroxy-LTB4 <=> 20-COOH-10,11-dihydro-LTB4 + H+ + H2O  (cytosol)

22. MAR01244, EC 1.1.1.184
   20-COOH-10,11-dihydro-LTB4 + NADP+ => 20-COOH-LTB4 + H+ + NADPH  (cytosol)
   Genes: DHRS4 or CBR1 or CBR3
   Evidence: PMID 9862787, 8847485

23. MAR01132, EC 1.2.1.3
   20-COOH-LTB4 + 2 H+ + NADH <=> 20-oxo-LTB4 + H2O + NAD+  (cytosol)
   Genes: ALDH3A2 or ALDH2 or ALDH1B1 or ALDH9A1 or ALDH7A1
   Evidence: PMID 9799565, 9862787, 11368003

24. MAR01129, EC 1.1.1.1
   20-OH-LTB4 + NAD+ <=> 20-oxo-LTB4 + H+ + NADH  (cytosol)
   Genes: ADHFE1 or ADH6 or ADH1A or ADH7 or ADH1B or ADH5 or ADH4 or ADH1C
   Evidence: PMID 9862787, 11368003, 9799565

25. MAR01248, EC 6.2.1.3
   20-COOH-LTB4 + ATP + CoA => 20-CoA-20-oxo-LTB4 + AMP + PPi  (cytosol)
   Genes: ACSL4 or ACSBG1 or ACSL3 or ACSBG2 or SLC27A2 or ACSL1 or ACSL6 or ACSL5 or MEIKIN
   Evidence: PMID 9784915 Closed in the default model.

26. MAR01280, EC 1.1.1.184
   10,11-dihydro-12-epi-LTB4 + NADP+ <=> 10,11-dihydro-12-oxo-LTB4 + H+ + NADPH  (cytosol)
   Genes: DHRS4 or CBR1 or CBR3

27. MAR01126, EC 1.14.13.30
   H+ + leukotriene B4 + NADPH + O2 => 20-OH-LTB4 + H2O + NADP+  (cytosol)
   Genes: CYP4F11 or CYP4F22 or CYP4F2 or CYP4F8 or CYP4F3 Closed in the default model.

28. MAR01137, EC 1.14.13.30
   20-OH-LTB4 + H+ + NADPH + O2 => 20-dihydroxy-LTB4 + H2O + NADP+  (cytosol)
   Genes: CYP4F11 or CYP4F22 or CYP4F2 or CYP4F8 or CYP4F3
   Evidence: PMID 9799565, 9862787, 11368003

29. MAR01139, EC 1.14.13.30
   20-dihydroxy-LTB4 + H+ + NADPH + O2 => 20-trihydroxy-LTB4 + H2O + NADP+  (cytosol)
   Genes: CYP4F11 or CYP4F22 or CYP4F2 or CYP4F8 or CYP4F3
   Evidence: PMID 9799565, 9862787, 11368003

30. MAR01081, EC 4.4.1.20
   GSH + leukotriene A4 => leukotriene C4  (cytosol)
   Genes: LTC4S
   Evidence: PMID 8052639, 7937884

31. MAR04796, EC 2.3.2.2
   H2O + leukotriene C4 => glutamate + LTD4  (cytosol)
   Genes: GGT5 or GGT1 or GGTLC2 or GGT7 or GGT2P or GGT6 or GGTLC3
   Evidence: PMID 1968061 Closed in the default model.

32. MAR01092
   H2O + leukotriene A4 => 12-epi-LTB4  (cytosol)

33. MAR01096, EC 1.13.11.31, 1.13.11.34
   H+ + leukotriene A4 + NADPH + O2 => 5,6-epoxytetraene + H2O + NADP+  (nucleus)
   Genes: ALOX5 or ALOX12
   Evidence: PMID 10224163, 9870464, 11323741 Closed in the default model.

34. MAR01098, EC 1.1.1.-
   13,14-dihydro-15-oxo-lipoxin A4 + NADP+ <=> 15-oxo-lipoxin A4 + H+ + NADPH  (cytosol)
   Genes: HSD17B14 or HSD3B7 or DHRS2 or HTATIP2 or RDH10 or MDH1B or RDH12 or CBR4 or CTBP1 or RDH13 or BDH2 or HSD11B1L or SDR9C7 or SDR16C5 or HSD11B2 or SDR42E2 or SDR42E1 or WWOX or AKR1C1 or ADH5 or AKR1B10 or HSD17B11 or AKR1C4 or HSD17B8 or AKR1B15 or RDH14
   Evidence: PMID 10837478

35. MAR01097, EC 1.1.1.141
   15-oxo-lipoxin A4 + H+ + NADH <=> lipoxin A4 + NAD+  (cytosol)
   Genes: HPGD

36. MAR01099, EC 1.1.1.141
   13,14-dihydro-15-oxo-lipoxin A4 + H+ + NADPH <=> 13,14-dihydro-lipoxin A4 + NADP+  (cytosol)
   Genes: HPGD

37. MAR01101, EC 1.1.1.184
   leukotriene B4 + NAD+ => 12-keto-LTB4 + H+ + NADH  (mitochondria)
   Genes: DHRS4 or CBR1 or CBR3
   Evidence: PMID 9862787, 11368003, 9799565

38. MAR01120, EC 2.5.1.18
   12-keto-LTB4 + GSH <=> 12-oxo-c-LTB3  (mitochondria)
   Genes: MGST1 or GSTO2 or GSTP1 or MGST2 or GSTT2 or GSTZ1 or GSTT2B or GSTM1 or GSTM5 or GSTM3 or MGST3 or PTGES or GSTO1 or HPGDS or GSTM4 or GSTA4 or GSTA3 or GSTA5 or GSTK1 or GSTM2 or GSTA1 or GSTA2
   Evidence: PMID 8244977

39. MAR01124, EC 1.1.1.184
   10,11-dihydro-12R-hydroxy-LTC4 + NADP+ <=> 12-oxo-c-LTB3 + H+ + NADPH  (mitochondria)
   Genes: DHRS4 or CBR1 or CBR3
   Evidence: PMID 8244977

40. MAR01229, EC 1.3.1.-
   12-keto-LTB4 + H+ + NADH => 10,11-dihydro-12-oxo-LTB4 + NAD+  (mitochondria)
   Genes: PTGR1 or HSD17B12 or TECRL
   Evidence: PMID 9862787, 8244977

41. MAR01232, EC 1.1.1.184
   10,11-dihydro-12-oxo-LTB4 + H+ + NADPH => 10,11-dihydro-LTB4 + NADP+  (mitochondria)
   Genes: DHRS4 or CBR1 or CBR3
   Evidence: PMID 9862787, 8244977

42. MAR01264, EC 6.2.1.3
   10,11-dihydro-LTB4-CoA + AMP + PPi <=> 10,11-dihydro-LTB4 + ATP + CoA  (mitochondria)
   Genes: ACSL4 or ACSBG1 or ACSL3 or ACSBG2 or SLC27A2 or ACSL1 or ACSL6 or ACSL5 or MEIKIN
   Evidence: PMID 9784915

43. MAR01281, EC 1.1.1.184
   10,11-dihydro-12-epi-LTB4 + NADP+ <=> 10,11-dihydro-12-oxo-LTB4 + H+ + NADPH  (mitochondria)
   Genes: DHRS4 or CBR1 or CBR3

44. MAR01102, EC 1.1.1.184
   leukotriene B4 + NADP+ => 12-keto-LTB4 + H+ + NADPH  (mitochondria)
   Genes: DHRS4 or CBR1 or CBR3
   Evidence: PMID 7929234, 1326548

45. MAR01103, EC 1.1.1.184
   leukotriene B4 + NAD+ => 12-keto-LTB4 + H+ + NADH  (endoplasmic reticulum)
   Genes: DHRS4 or CBR1 or CBR3
   Evidence: PMID 9862787, 11368003, 9799565

46. MAR01108, EC 1.14.13.30
   12-keto-LTB4 + H+ + NADPH + O2 => 12-oxo-20-hydroxy-LTB4 + H2O + NADP+  (endoplasmic reticulum)
   Genes: CYP4F11 or CYP4F22 or CYP4F2 or CYP4F8 or CYP4F3
   Evidence: PMID 9799565, 9862787, 11368003

47. MAR01110, EC 1.14.13.30
   12-oxo-20-hydroxy-LTB4 + H+ + NADPH + O2 => 12-oxo-20-dihydroxy-LTB4 + H2O + NADP+  (endoplasmic reticulum)
   Genes: CYP4F11 or CYP4F22 or CYP4F2 or CYP4F8 or CYP4F3
   Evidence: PMID 9799565, 9862787, 11368003

48. MAR01112, EC 1.14.13.30
   12-oxo-20-dihydroxy-LTB4 + H+ + NADPH + O2 => 12-oxo-20-trihydroxy-LTB4 + H2O + NADP+  (endoplasmic reticulum)
   Genes: CYP4F11 or CYP4F22 or CYP4F2 or CYP4F8 or CYP4F3
   Evidence: PMID 9799565, 9862787, 11368003

49. MAR01115
   12-oxo-20-carboxy-LTB4 + H+ + H2O <=> 12-oxo-20-trihydroxy-LTB4  (endoplasmic reticulum)
   Evidence: PMID 9799565, 9862787, 11368003

50. MAR01121, EC 2.5.1.18
   12-keto-LTB4 + GSH <=> 12-oxo-c-LTB3  (endoplasmic reticulum)
   Genes: MGST1 or GSTO2 or GSTP1 or MGST2 or GSTT2 or GSTZ1 or GSTT2B or GSTM1 or GSTM5 or GSTM3 or MGST3 or PTGES or GSTO1 or HPGDS or GSTM4 or GSTA4 or GSTA3 or GSTA5 or GSTK1 or GSTM2 or GSTA1 or GSTA2
   Evidence: PMID 8244977

51. MAR01105, EC 1.1.1.184
   leukotriene B4 + NADP+ => 12-keto-LTB4 + H+ + NADPH  (peroxisome)
   Genes: DHRS4 or CBR1 or CBR3
   Evidence: PMID 7929234, 1326548

52. MAR01122, EC 2.5.1.18
   12-keto-LTB4 + GSH <=> 12-oxo-c-LTB3  (peroxisome)
   Genes: MGST1 or GSTO2 or GSTP1 or MGST2 or GSTT2 or GSTZ1 or GSTT2B or GSTM1 or GSTM5 or GSTM3 or MGST3 or PTGES or GSTO1 or HPGDS or GSTM4 or GSTA4 or GSTA3 or GSTA5 or GSTK1 or GSTM2 or GSTA1 or GSTA2
   Evidence: PMID 8244977

53. MAR01125, EC 1.1.1.184
   10,11-dihydro-12R-hydroxy-LTC4 + NADP+ <=> 12-oxo-c-LTB3 + H+ + NADPH  (peroxisome)
   Genes: DHRS4 or CBR1 or CBR3
   Evidence: PMID 8244977

54. MAR01230, EC 1.3.1.-
   12-keto-LTB4 + H+ + NADH => 10,11-dihydro-12-oxo-LTB4 + NAD+  (peroxisome)
   Genes: PTGR1 or HSD17B12 or TECRL
   Evidence: PMID 9862787, 8244977

55. MAR01233, EC 1.1.1.184
   10,11-dihydro-12-oxo-LTB4 + H+ + NADPH => 10,11-dihydro-LTB4 + NADP+  (peroxisome)
   Genes: DHRS4 or CBR1 or CBR3
   Evidence: PMID 9862787, 8244977

56. MAR01266, EC 6.2.1.3
   10,11-dihydro-LTB4-CoA + AMP + PPi <=> 10,11-dihydro-LTB4 + ATP + CoA  (peroxisome)
   Genes: ACSL4 or ACSBG1 or ACSL3 or ACSBG2 or SLC27A2 or ACSL1 or ACSL6 or ACSL5 or MEIKIN
   Evidence: PMID 9784915

57. MAR01282, EC 1.1.1.184
   10,11-dihydro-12-epi-LTB4 + NADP+ <=> 10,11-dihydro-12-oxo-LTB4 + H+ + NADPH  (peroxisome)
   Genes: DHRS4 or CBR1 or CBR3

58. MAR01106, EC 1.1.1.184
   leukotriene B4 + NAD+ => 12-keto-LTB4 + H+ + NADH  (peroxisome)
   Genes: DHRS4 or CBR1 or CBR3
   Evidence: PMID 9862787, 11368003, 9799565

59. MAR01116, EC 1.1.1.184
   12-oxo-10,11-dihydro-20-COOH-LTB4 + NADP+ <=> 12-oxo-20-carboxy-LTB4 + H+ + NADPH  (cytosol)
   Genes: DHRS4 or CBR1 or CBR3
   Evidence: PMID 8244977, 9862787

60. MAR01117, EC 1.1.1.184
   12-oxo-10,11-dihydro-20-COOH-LTB4 + NADP+ <=> 12-oxo-20-carboxy-LTB4 + H+ + NADPH  (endoplasmic reticulum)
   Genes: DHRS4 or CBR1 or CBR3
   Evidence: PMID 8244977, 9862787

61. MAR01127, EC 1.14.13.30
   H+ + leukotriene B4 + NADPH + O2 => 20-OH-LTB4 + H2O + NADP+  (mitochondria)
   Genes: CYP4F11 or CYP4F22 or CYP4F2 or CYP4F8 or CYP4F3 Closed in the default model.

62. MAR01130, EC 1.1.1.1
   20-OH-LTB4 + NAD+ => 20-oxo-LTB4 + H+ + NADH  (mitochondria)
   Genes: ADHFE1 or ADH6 or ADH1A or ADH7 or ADH1B or ADH5 or ADH4 or ADH1C
   Evidence: PMID 9862787, 11368003, 9799565 Closed in the default model.

63. MAR01128, EC 1.14.13.30
   H+ + leukotriene B4 + NADPH + O2 => 20-OH-LTB4 + H2O + NADP+  (endoplasmic reticulum)
   Genes: CYP4F11 or CYP4F22 or CYP4F2 or CYP4F8 or CYP4F3 Closed in the default model.

64. MAR01131, EC 1.1.1.1
   20-OH-LTB4 + NAD+ => 20-oxo-LTB4 + H+ + NADH  (endoplasmic reticulum)
   Genes: ADHFE1 or ADH6 or ADH1A or ADH7 or ADH1B or ADH5 or ADH4 or ADH1C
   Evidence: PMID 9862787, 11368003, 9799565 Closed in the default model.

65. MAR01138, EC 1.14.13.30
   20-OH-LTB4 + H+ + NADPH + O2 => 20-dihydroxy-LTB4 + H2O + NADP+  (endoplasmic reticulum)
   Genes: CYP4F11 or CYP4F22 or CYP4F2 or CYP4F8 or CYP4F3
   Evidence: PMID 9799565, 9862787, 11368003 Closed in the default model.

66. MAR01136
   20-dihydroxy-LTB4 => 20-oxo-LTB4 + H2O  (endoplasmic reticulum)
   Evidence: PMID 9799565, 9862787, 11368003 Closed in the default model.

67. MAR01140, EC 1.14.13.30
   20-dihydroxy-LTB4 + H+ + NADPH + O2 => 20-trihydroxy-LTB4 + H2O + NADP+  (endoplasmic reticulum)
   Genes: CYP4F11 or CYP4F22 or CYP4F2 or CYP4F8 or CYP4F3
   Evidence: PMID 9799565, 9862787, 11368003 Closed in the default model.

68. MAR01134, EC 1.2.1.3
   20-COOH-LTB4 + 2 H+ + NADH => 20-oxo-LTB4 + H2O + NAD+  (endoplasmic reticulum)
   Genes: ALDH3A2 or ALDH2 or ALDH1B1 or ALDH9A1 or ALDH7A1
   Evidence: PMID 9799565, 9862787, 11368003 Closed in the default model.

69. MAR01142
   20-COOH-LTB4 + H+ + H2O => 20-trihydroxy-LTB4  (endoplasmic reticulum)
   Evidence: PMID 9799565, 9862787, 11368003 Closed in the default model.

70. MAR01146, EC 1.1.1.184
   5-oxo-6-trans-LTB4 + H+ + NADPH <=> 6-trans-LTB4 + NADP+  (cytosol)
   Genes: DHRS4 or CBR1 or CBR3
   Evidence: PMID 9694844

71. MAR01147, EC 1.1.1.184
   5-oxo-6-trans-LTB4 + H+ + NADPH <=> 6-trans-LTB4 + NADP+  (mitochondria)
   Genes: DHRS4 or CBR1 or CBR3
   Evidence: PMID 9694844

72. MAR01148, EC 1.1.1.184
   5-oxo-6-trans-LTB4 + H+ + NADPH <=> 6-trans-LTB4 + NADP+  (peroxisome)
   Genes: DHRS4 or CBR1 or CBR3
   Evidence: PMID 9694844

73. MAR01149
   5-oxo-6-trans-LTB4 + H+ + NADPH <=> 6,7-dihydro-5-oxo-LTB4 + NADP+  (cytosol)
   Genes: CYP3A43 or CYP2D6 or CYP3A5 or CYP2C18 or CYP2E1 or CYP2J2 or CYP19A1 or CYP1B1 or CYP2C9 or CYP2C8 or CYP1A1 or CYP1A2 or CYP4B1 or CYP2U1 or CYP3A4 or CYP3A7 or CYP2S1 or CYP4F11 or CYP4Z1 or CYP4F12 or CYP4X1 or CYP4F8 or CYP2B6 or CYP2F1 or CYP2A13 or CYP2A7 or CYP2A6 or CYP3A7-CYP3A51P

74. MAR01153, EC 1.14.14.1
   6,7-dihydro-5-oxo-LTB4 + H+ + NADPH <=> 6,7-dihydro-LTB4 + NADP+  (cytosol)
   Genes: CYP3A43 or CYP2D6 or CYP3A5 or CYP2C18 or CYP2E1 or CYP2J2 or CYP19A1 or CYP1B1 or CYP2C9 or CYP2C8 or CYP1A1 or CYP1A2 or CYP4B1 or CYP2U1 or CYP3A4 or CYP3A7 or CYP2C19 or CYP2S1 or CYP4F11 or CYP4Z1 or CYP4F12 or CYP4X1 or CYP4F8 or CYP2B6 or CYP2F1 or CYP2A13 or CYP2A7 or CYP2A6 or CYP3A7-CYP3A51P
   Evidence: PMID 9694844

75. MAR01157, EC 6.2.1.3
   5-oxo-12(R)-hydroxy-eicosa-(8E,10E,14Z)-trienoyl-CoA + AMP + PPi <=> 6,7-dihydro-5-oxo-LTB4 + ATP + CoA  (cytosol)
   Genes: ACSL4 or ACSBG1 or ACSL3 or ACSBG2 or SLC27A2 or ACSL1 or ACSL6 or ACSL5 or MEIKIN
   Evidence: PMID 9784915

76. MAR01150
   5-oxo-6-trans-LTB4 + H+ + NADPH <=> 6,7-dihydro-5-oxo-LTB4 + NADP+  (mitochondria)
   Genes: CYP3A43 or CYP2D6 or CYP3A5 or CYP2C18 or CYP2E1 or CYP2J2 or CYP19A1 or CYP1B1 or CYP2C9 or CYP2C8 or CYP1A1 or CYP1A2 or CYP4B1 or CYP2U1 or CYP3A4 or CYP3A7 or CYP2S1 or CYP4F11 or CYP4Z1 or CYP4F12 or CYP4X1 or CYP4F8 or CYP2B6 or CYP2F1 or CYP2A13 or CYP2A7 or CYP2A6 or CYP3A7-CYP3A51P

77. MAR01154, EC 1.14.14.1
   6,7-dihydro-5-oxo-LTB4 + H+ + NADPH <=> 6,7-dihydro-LTB4 + NADP+  (mitochondria)
   Genes: CYP3A43 or CYP2D6 or CYP3A5 or CYP2C18 or CYP2E1 or CYP2J2 or CYP19A1 or CYP1B1 or CYP2C9 or CYP2C8 or CYP1A1 or CYP1A2 or CYP4B1 or CYP2U1 or CYP3A4 or CYP3A7 or CYP2C19 or CYP2S1 or CYP4F11 or CYP4Z1 or CYP4F12 or CYP4X1 or CYP4F8 or CYP2B6 or CYP2F1 or CYP2A13 or CYP2A7 or CYP2A6 or CYP3A7-CYP3A51P
   Evidence: PMID 9694844

78. MAR01151
   5-oxo-6-trans-LTB4 + H+ + NADPH <=> 6,7-dihydro-5-oxo-LTB4 + NADP+  (endoplasmic reticulum)
   Genes: CYP3A43 or CYP2D6 or CYP3A5 or CYP2C18 or CYP2E1 or CYP2J2 or CYP19A1 or CYP1B1 or CYP2C9 or CYP2C8 or CYP1A1 or CYP1A2 or CYP4B1 or CYP2U1 or CYP3A4 or CYP3A7 or CYP2S1 or CYP4F11 or CYP4Z1 or CYP4F12 or CYP4X1 or CYP4F8 or CYP2B6 or CYP2F1 or CYP2A13 or CYP2A7 or CYP2A6 or CYP3A7-CYP3A51P

79. MAR01155, EC 1.14.14.1
   6,7-dihydro-5-oxo-LTB4 + H+ + NADPH <=> 6,7-dihydro-LTB4 + NADP+  (endoplasmic reticulum)
   Genes: CYP3A43 or CYP2D6 or CYP3A5 or CYP2C18 or CYP2E1 or CYP2J2 or CYP19A1 or CYP1B1 or CYP2C9 or CYP2C8 or CYP1A1 or CYP1A2 or CYP4B1 or CYP2U1 or CYP3A4 or CYP3A7 or CYP2C19 or CYP2S1 or CYP4F11 or CYP4Z1 or CYP4F12 or CYP4X1 or CYP4F8 or CYP2B6 or CYP2F1 or CYP2A13 or CYP2A7 or CYP2A6 or CYP3A7-CYP3A51P
   Evidence: PMID 9694844

80. MAR01152
   5-oxo-6-trans-LTB4 + H+ + NADPH <=> 6,7-dihydro-5-oxo-LTB4 + NADP+  (peroxisome)
   Genes: CYP3A43 or CYP2D6 or CYP3A5 or CYP2C18 or CYP2E1 or CYP2J2 or CYP19A1 or CYP1B1 or CYP2C9 or CYP2C8 or CYP1A1 or CYP1A2 or CYP4B1 or CYP2U1 or CYP3A4 or CYP3A7 or CYP2S1 or CYP4F11 or CYP4Z1 or CYP4F12 or CYP4X1 or CYP4F8 or CYP2B6 or CYP2F1 or CYP2A13 or CYP2A7 or CYP2A6 or CYP3A7-CYP3A51P

81. MAR01156, EC 1.14.14.1
   6,7-dihydro-5-oxo-LTB4 + H+ + NADPH <=> 6,7-dihydro-LTB4 + NADP+  (peroxisome)
   Genes: CYP3A43 or CYP2D6 or CYP3A5 or CYP2C18 or CYP2E1 or CYP2J2 or CYP19A1 or CYP1B1 or CYP2C9 or CYP2C8 or CYP1A1 or CYP1A2 or CYP4B1 or CYP2U1 or CYP3A4 or CYP3A7 or CYP2C19 or CYP2S1 or CYP4F11 or CYP4Z1 or CYP4F12 or CYP4X1 or CYP4F8 or CYP2B6 or CYP2F1 or CYP2A13 or CYP2A7 or CYP2A6 or CYP3A7-CYP3A51P
   Evidence: PMID 9694844

82. MAR01160, EC 6.2.1.3
   5-oxo-12(R)-hydroxy-eicosa-(8E,10E,14Z)-trienoyl-CoA + AMP + PPi <=> 6,7-dihydro-5-oxo-LTB4 + ATP + CoA  (peroxisome)
   Genes: ACSL4 or ACSBG1 or ACSL3 or ACSBG2 or SLC27A2 or ACSL1 or ACSL6 or ACSL5 or MEIKIN
   Evidence: PMID 9784915

83. MAR01158, EC 6.2.1.3
   5-oxo-12(R)-hydroxy-eicosa-(8E,10E,14Z)-trienoyl-CoA + AMP + PPi => 6,7-dihydro-5-oxo-LTB4 + ATP + CoA  (mitochondria)
   Genes: ACSL4 or ACSBG1 or ACSL3 or ACSBG2 or SLC27A2 or ACSL1 or ACSL6 or ACSL5 or MEIKIN
   Evidence: PMID 9784915 Closed in the default model.